One subsystem of ecModel_batch (SysBioChalmers/EnzymeConstrained_humanModels), a genome-scale metabolic model of Homo sapiens: 275 reactions and 51 genes (part 1 of 2).

- linoleate + O2 => pmet_HMR_2440 in the cytosol. (arm), encoded by ALOX15 or ALOX15B.
- pmet_HMR_2440 [cytosol] + 2.1204e-05 prot_P16050 [extracellular] => 13(S)-HPODE [cytosol]. (No1), encoded by ALOX15.
- 13(S)-HPODE + H2O => 4-hydroperoxy-2-nonenal + nonanoic acid in the cytosol. HMR_2442, no gene assigned.
- 4-hydroperoxy-2-nonenal => 4-oxo-2-nonenal + H2O in the cytosol. HMR_2453, no gene assigned.
- 4-oxo-2-nonenal + azelaic acid + 2 H+ => 1-hydroperoxy-8-carboxyoctyl-3,4-epoxynon-(2E)-enyl-ether in the cytosol. (reversible), no gene assigned.
- 1-hydroperoxy-8-carboxyoctyl-3,4-epoxynon-(2E)-enyl-ether => 4-oxo-2-nonenal + azelaic acid + 2 H+ in the cytosol. HMR_2451, no gene assigned.
- 4-oxo-2-nonenal + H2O => 4-hydroperoxy-2-nonenal in the cytosol. (reversible), no gene assigned.
- 4-hydroperoxy-2-nonenal + nonanoic acid => 13(S)-HPODE + H2O in the cytosol. (reversible), no gene assigned.
- 3,4-epoxynonanal + azelaic acid => 1-hydroperoxy-8-carboxyoctyl-3,4-epoxynon-(2E)-enyl-ether in the cytosol. (reversible), no gene assigned.
- 1-hydroperoxy-8-carboxyoctyl-3,4-epoxynon-(2E)-enyl-ether => 3,4-epoxynonanal + azelaic acid in the cytosol. HMR_2452, no gene assigned.
- 3,4-epoxynonanal => 4-hydroxy-2-nonenal in the cytosol. HMR_2454, no gene assigned.
- 4-hydroxy-2-nonenal => 3,4-epoxynonanal in the cytosol. (reversible), no gene assigned.
- pmet_HMR_2440 [cytosol] + 2.1204e-05 prot_O15296 [extracellular] => 13(S)-HPODE [cytosol]. (No2), encoded by ALOX15B.
- H+ + linoleate + NADPH + O2 => pmet_HMR_2456 in the endoplasmic reticulum. (arm), encoded by CYP3A43 or CYP2D6 or CYP3A5 or CYP2C18 or CYP2E1 or CYP2J2 or CYP19A1 or CYP1B1 or CYP2C9 or CYP2C8 or CYP1A1 or CYP1A2 or CYP4B1 or CYP2U1 or CYP3A4 or CYP3A7 or CYP2C19 or CYP2S1 or CYP4F11 or CYP4Z1 or CYP4F12 or CYP4X1 or CYP4F8 or CYP2B6 or CYP2F1 or CYP2A13 or CYP2A7 or CYP2A6.
- pmet_HMR_2456 [endoplasmic reticulum] + 2.1786e-05 prot_Q9HB55 [extracellular] => 9(10)-EpOME [endoplasmic reticulum] + H2O [endoplasmic reticulum] + NADP+ [endoplasmic reticulum]. (No1), encoded by CYP3A43.
- 9(10)-EpOME + H2O => pmet_HMR_2460 in the endoplasmic reticulum. (arm), encoded by EPHX2 or EPHX1.
- 5.5556e-05 prot_P34913 [extracellular] + pmet_HMR_2460 [endoplasmic reticulum] => 9,10-hydroxyoctadec-12(Z)-enoate [endoplasmic reticulum]. (No1), encoded by EPHX2.
- 9,10-hydroxyoctadec-12(Z)-enoate + UDP-glucuronate => pmet_HMR_2464 in the endoplasmic reticulum. (arm), encoded by UGT2B10 or UGT2A3 or UGT2B28 or UGT3A1 or UGT2B4 or UGT1A6 or UGT3A2 or UGT2B7 or UGT2A1 or UGT2B15 or UGT2B17 or UGT2B11 or UGT1A5 or UGT1A1 or ENSG00000242366 or UGT1A10 or UGT1A3 or UGT1A7 or UGT1A4.
- 1.9399e-07 prot_P36537 [extracellular] + pmet_HMR_2464 [endoplasmic reticulum] => 10-hydroxy-octadec-(12Z)-enoate-9-beta-D-glucuronide [endoplasmic reticulum] + H+ [endoplasmic reticulum] + UDP [endoplasmic reticulum]. (No1), encoded by UGT2B10.
- 1.9399e-07 prot_Q6UWM9 [extracellular] + pmet_HMR_2464 [endoplasmic reticulum] => 10-hydroxy-octadec-(12Z)-enoate-9-beta-D-glucuronide [endoplasmic reticulum] + H+ [endoplasmic reticulum] + UDP [endoplasmic reticulum]. (No2), encoded by UGT2A3.
- 1.9399e-07 prot_Q9BY64 [extracellular] + pmet_HMR_2464 [endoplasmic reticulum] => 10-hydroxy-octadec-(12Z)-enoate-9-beta-D-glucuronide [endoplasmic reticulum] + H+ [endoplasmic reticulum] + UDP [endoplasmic reticulum]. (No3), encoded by UGT2B28.
- 1.9399e-07 prot_Q6NUS8 [extracellular] + pmet_HMR_2464 [endoplasmic reticulum] => 10-hydroxy-octadec-(12Z)-enoate-9-beta-D-glucuronide [endoplasmic reticulum] + H+ [endoplasmic reticulum] + UDP [endoplasmic reticulum]. (No4), encoded by UGT3A1.
- 1.9399e-07 prot_P06133 [extracellular] + pmet_HMR_2464 [endoplasmic reticulum] => 10-hydroxy-octadec-(12Z)-enoate-9-beta-D-glucuronide [endoplasmic reticulum] + H+ [endoplasmic reticulum] + UDP [endoplasmic reticulum]. (No5), encoded by UGT2B4.
- 1.9399e-07 prot_P19224 [extracellular] + pmet_HMR_2464 [endoplasmic reticulum] => 10-hydroxy-octadec-(12Z)-enoate-9-beta-D-glucuronide [endoplasmic reticulum] + H+ [endoplasmic reticulum] + UDP [endoplasmic reticulum]. (No6), encoded by UGT1A6.
- 1.9399e-07 prot_Q3SY77 [extracellular] + pmet_HMR_2464 [endoplasmic reticulum] => 10-hydroxy-octadec-(12Z)-enoate-9-beta-D-glucuronide [endoplasmic reticulum] + H+ [endoplasmic reticulum] + UDP [endoplasmic reticulum]. (No7), encoded by UGT3A2.
- 1.9399e-07 prot_P16662 [extracellular] + pmet_HMR_2464 [endoplasmic reticulum] => 10-hydroxy-octadec-(12Z)-enoate-9-beta-D-glucuronide [endoplasmic reticulum] + H+ [endoplasmic reticulum] + UDP [endoplasmic reticulum]. (No8), encoded by UGT2B7.
- 1.9399e-07 prot_Q9Y4X1 [extracellular] + pmet_HMR_2464 [endoplasmic reticulum] => 10-hydroxy-octadec-(12Z)-enoate-9-beta-D-glucuronide [endoplasmic reticulum] + H+ [endoplasmic reticulum] + UDP [endoplasmic reticulum]. (No9), encoded by UGT2A1.
- 1.9399e-07 prot_P54855 [extracellular] + pmet_HMR_2464 [endoplasmic reticulum] => 10-hydroxy-octadec-(12Z)-enoate-9-beta-D-glucuronide [endoplasmic reticulum] + H+ [endoplasmic reticulum] + UDP [endoplasmic reticulum]. (No10), encoded by UGT2B15.
- 1.9399e-07 prot_O75795 [extracellular] + pmet_HMR_2464 [endoplasmic reticulum] => 10-hydroxy-octadec-(12Z)-enoate-9-beta-D-glucuronide [endoplasmic reticulum] + H+ [endoplasmic reticulum] + UDP [endoplasmic reticulum]. (No11), encoded by UGT2B17.
- 1.9399e-07 prot_O75310 [extracellular] + pmet_HMR_2464 [endoplasmic reticulum] => 10-hydroxy-octadec-(12Z)-enoate-9-beta-D-glucuronide [endoplasmic reticulum] + H+ [endoplasmic reticulum] + UDP [endoplasmic reticulum]. (No12), encoded by UGT2B11.
- 1.9399e-07 prot_P35504 [extracellular] + pmet_HMR_2464 [endoplasmic reticulum] => 10-hydroxy-octadec-(12Z)-enoate-9-beta-D-glucuronide [endoplasmic reticulum] + H+ [endoplasmic reticulum] + UDP [endoplasmic reticulum]. (No13), encoded by UGT1A5.
- 1.9399e-07 prot_P22309 [extracellular] + pmet_HMR_2464 [endoplasmic reticulum] => 10-hydroxy-octadec-(12Z)-enoate-9-beta-D-glucuronide [endoplasmic reticulum] + H+ [endoplasmic reticulum] + UDP [endoplasmic reticulum]. (No14), encoded by UGT1A1.
- 1.9399e-07 prot_Q9HAW9 [extracellular] + pmet_HMR_2464 [endoplasmic reticulum] => 10-hydroxy-octadec-(12Z)-enoate-9-beta-D-glucuronide [endoplasmic reticulum] + H+ [endoplasmic reticulum] + UDP [endoplasmic reticulum]. (No15), encoded by ENSG00000242366.
- 1.9399e-07 prot_Q9HAW8 [extracellular] + pmet_HMR_2464 [endoplasmic reticulum] => 10-hydroxy-octadec-(12Z)-enoate-9-beta-D-glucuronide [endoplasmic reticulum] + H+ [endoplasmic reticulum] + UDP [endoplasmic reticulum]. (No16), encoded by UGT1A10.
- 1.9399e-07 prot_P35503 [extracellular] + pmet_HMR_2464 [endoplasmic reticulum] => 10-hydroxy-octadec-(12Z)-enoate-9-beta-D-glucuronide [endoplasmic reticulum] + H+ [endoplasmic reticulum] + UDP [endoplasmic reticulum]. (No17), encoded by UGT1A3.
- 1.9399e-07 prot_Q9HAW7 [extracellular] + pmet_HMR_2464 [endoplasmic reticulum] => 10-hydroxy-octadec-(12Z)-enoate-9-beta-D-glucuronide [endoplasmic reticulum] + H+ [endoplasmic reticulum] + UDP [endoplasmic reticulum]. (No18), encoded by UGT1A7.
- 1.9399e-07 prot_P22310 [extracellular] + pmet_HMR_2464 [endoplasmic reticulum] => 10-hydroxy-octadec-(12Z)-enoate-9-beta-D-glucuronide [endoplasmic reticulum] + H+ [endoplasmic reticulum] + UDP [endoplasmic reticulum]. (No19), encoded by UGT1A4.
- 9,10-hydroxyoctadec-12(Z)-enoate => pmet_HMR_2460_REV in the endoplasmic reticulum. (reversible) (arm), encoded by EPHX2 or EPHX1.
- 5.5556e-05 prot_P34913 [extracellular] + pmet_HMR_2460_REV [endoplasmic reticulum] => 9(10)-EpOME [endoplasmic reticulum] + H2O [endoplasmic reticulum]. (reversible) (No1), encoded by EPHX2.
- 0.00020745 prot_P07099 [extracellular] + pmet_HMR_2460_REV [endoplasmic reticulum] => 9(10)-EpOME [endoplasmic reticulum] + H2O [endoplasmic reticulum]. (reversible) (No2), encoded by EPHX1.
- 0.00020745 prot_P07099 [extracellular] + pmet_HMR_2460 [endoplasmic reticulum] => 9,10-hydroxyoctadec-12(Z)-enoate [endoplasmic reticulum]. (No2), encoded by EPHX1.
- pmet_HMR_2456 [endoplasmic reticulum] + 2.1786e-05 prot_P10635 [extracellular] => 9(10)-EpOME [endoplasmic reticulum] + H2O [endoplasmic reticulum] + NADP+ [endoplasmic reticulum]. (No2), encoded by CYP2D6.
- pmet_HMR_2456 [endoplasmic reticulum] + 2.1786e-05 prot_P20815 [extracellular] => 9(10)-EpOME [endoplasmic reticulum] + H2O [endoplasmic reticulum] + NADP+ [endoplasmic reticulum]. (No3), encoded by CYP3A5.
- pmet_HMR_2456 [endoplasmic reticulum] + 2.1786e-05 prot_P33260 [extracellular] => 9(10)-EpOME [endoplasmic reticulum] + H2O [endoplasmic reticulum] + NADP+ [endoplasmic reticulum]. (No4), encoded by CYP2C18.
- 1.177e-05 prot_P05181 [extracellular] + pmet_HMR_2456 [endoplasmic reticulum] => 9(10)-EpOME [endoplasmic reticulum] + H2O [endoplasmic reticulum] + NADP+ [endoplasmic reticulum]. (No5), encoded by CYP2E1.
- pmet_HMR_2456 [endoplasmic reticulum] + 2.1786e-05 prot_P51589 [extracellular] => 9(10)-EpOME [endoplasmic reticulum] + H2O [endoplasmic reticulum] + NADP+ [endoplasmic reticulum]. (No6), encoded by CYP2J2.
- pmet_HMR_2456 [endoplasmic reticulum] + 5.3163e-06 prot_P11511 [extracellular] => 9(10)-EpOME [endoplasmic reticulum] + H2O [endoplasmic reticulum] + NADP+ [endoplasmic reticulum]. (No7), encoded by CYP19A1.
- 2.1786e-05 prot_Q16678 [extracellular] + pmet_HMR_2456 [endoplasmic reticulum] => 9(10)-EpOME [endoplasmic reticulum] + H2O [endoplasmic reticulum] + NADP+ [endoplasmic reticulum]. (No8), encoded by CYP1B1.
- pmet_HMR_2456 [endoplasmic reticulum] + 1.177e-05 prot_P11712 [extracellular] => 9(10)-EpOME [endoplasmic reticulum] + H2O [endoplasmic reticulum] + NADP+ [endoplasmic reticulum]. (No9), encoded by CYP2C9.
- pmet_HMR_2456 [endoplasmic reticulum] + 2.1786e-05 prot_P10632 [extracellular] => 9(10)-EpOME [endoplasmic reticulum] + H2O [endoplasmic reticulum] + NADP+ [endoplasmic reticulum]. (No10), encoded by CYP2C8.
- 2.1786e-05 prot_P04798 [extracellular] + pmet_HMR_2456 [endoplasmic reticulum] => 9(10)-EpOME [endoplasmic reticulum] + H2O [endoplasmic reticulum] + NADP+ [endoplasmic reticulum]. (No11), encoded by CYP1A1.
- 2.1786e-05 prot_P05177 [extracellular] + pmet_HMR_2456 [endoplasmic reticulum] => 9(10)-EpOME [endoplasmic reticulum] + H2O [endoplasmic reticulum] + NADP+ [endoplasmic reticulum]. (No12), encoded by CYP1A2.
- pmet_HMR_2456 [endoplasmic reticulum] + 2.1786e-05 prot_P13584 [extracellular] => 9(10)-EpOME [endoplasmic reticulum] + H2O [endoplasmic reticulum] + NADP+ [endoplasmic reticulum]. (No13), encoded by CYP4B1.
- pmet_HMR_2456 [endoplasmic reticulum] + 2.1786e-05 prot_Q7Z449 [extracellular] => 9(10)-EpOME [endoplasmic reticulum] + H2O [endoplasmic reticulum] + NADP+ [endoplasmic reticulum]. (No14), encoded by CYP2U1.
- pmet_HMR_2456 [endoplasmic reticulum] + 2.1786e-05 prot_P08684 [extracellular] => 9(10)-EpOME [endoplasmic reticulum] + H2O [endoplasmic reticulum] + NADP+ [endoplasmic reticulum]. (No15), encoded by CYP3A4.
- pmet_HMR_2456 [endoplasmic reticulum] + 2.1786e-05 prot_P24462 [extracellular] => 9(10)-EpOME [endoplasmic reticulum] + H2O [endoplasmic reticulum] + NADP+ [endoplasmic reticulum]. (No16), encoded by CYP3A7.
- 1.177e-05 prot_P33261 [extracellular] + pmet_HMR_2456 [endoplasmic reticulum] => 9(10)-EpOME [endoplasmic reticulum] + H2O [endoplasmic reticulum] + NADP+ [endoplasmic reticulum]. (No17), encoded by CYP2C19.
- pmet_HMR_2456 [endoplasmic reticulum] + 2.1786e-05 prot_Q96SQ9 [extracellular] => 9(10)-EpOME [endoplasmic reticulum] + H2O [endoplasmic reticulum] + NADP+ [endoplasmic reticulum]. (No18), encoded by CYP2S1.
- pmet_HMR_2456 [endoplasmic reticulum] + 0.0006065 prot_Q9HBI6 [extracellular] => 9(10)-EpOME [endoplasmic reticulum] + H2O [endoplasmic reticulum] + NADP+ [endoplasmic reticulum]. (No19), encoded by CYP4F11.
- pmet_HMR_2456 [endoplasmic reticulum] + 2.1786e-05 prot_Q86W10 [extracellular] => 9(10)-EpOME [endoplasmic reticulum] + H2O [endoplasmic reticulum] + NADP+ [endoplasmic reticulum]. (No20), encoded by CYP4Z1.
- pmet_HMR_2456 [endoplasmic reticulum] + 2.1786e-05 prot_Q9HCS2 [extracellular] => 9(10)-EpOME [endoplasmic reticulum] + H2O [endoplasmic reticulum] + NADP+ [endoplasmic reticulum]. (No21), encoded by CYP4F12.
- pmet_HMR_2456 [endoplasmic reticulum] + 2.1786e-05 prot_Q8N118 [extracellular] => 9(10)-EpOME [endoplasmic reticulum] + H2O [endoplasmic reticulum] + NADP+ [endoplasmic reticulum]. (No22), encoded by CYP4X1.
- pmet_HMR_2456 [endoplasmic reticulum] + 2.1786e-05 prot_P98187 [extracellular] => 9(10)-EpOME [endoplasmic reticulum] + H2O [endoplasmic reticulum] + NADP+ [endoplasmic reticulum]. (No23), encoded by CYP4F8.
- pmet_HMR_2456 [endoplasmic reticulum] + 1.177e-05 prot_P20813 [extracellular] => 9(10)-EpOME [endoplasmic reticulum] + H2O [endoplasmic reticulum] + NADP+ [endoplasmic reticulum]. (No24), encoded by CYP2B6.
- pmet_HMR_2456 [endoplasmic reticulum] + 2.1786e-05 prot_P24903 [extracellular] => 9(10)-EpOME [endoplasmic reticulum] + H2O [endoplasmic reticulum] + NADP+ [endoplasmic reticulum]. (No25), encoded by CYP2F1.
- pmet_HMR_2456 [endoplasmic reticulum] + 2.1786e-05 prot_Q16696 [extracellular] => 9(10)-EpOME [endoplasmic reticulum] + H2O [endoplasmic reticulum] + NADP+ [endoplasmic reticulum]. (No26), encoded by CYP2A13.
- pmet_HMR_2456 [endoplasmic reticulum] + 2.1786e-05 prot_P20853 [extracellular] => 9(10)-EpOME [endoplasmic reticulum] + H2O [endoplasmic reticulum] + NADP+ [endoplasmic reticulum]. (No27), encoded by CYP2A7.
- pmet_HMR_2456 [endoplasmic reticulum] + 1.177e-05 prot_P11509 [extracellular] => 9(10)-EpOME [endoplasmic reticulum] + H2O [endoplasmic reticulum] + NADP+ [endoplasmic reticulum]. (No28), encoded by CYP2A6.
- H+ + linoleate + NADPH + O2 => pmet_HMR_2458 in the endoplasmic reticulum. (arm), encoded by CYP3A43 or CYP2D6 or CYP3A5 or CYP2C18 or CYP2E1 or CYP2J2 or CYP19A1 or CYP1B1 or CYP2C9 or CYP2C8 or CYP1A1 or CYP1A2 or CYP4B1 or CYP2U1 or CYP3A4 or CYP3A7 or CYP2C19 or CYP2S1 or CYP4F11 or CYP4Z1 or CYP4F12 or CYP4X1 or CYP4F8 or CYP2B6 or CYP2F1 or CYP2A13 or CYP2A7 or CYP2A6.
- 2.1786e-05 prot_Q9HB55 [extracellular] + pmet_HMR_2458 [endoplasmic reticulum] => 12(13)-EpOME [endoplasmic reticulum] + H2O [endoplasmic reticulum] + NADP+ [endoplasmic reticulum]. (No1), encoded by CYP3A43.
- 12(13)-EpOME + H2O => pmet_HMR_2466 in the endoplasmic reticulum. (arm), encoded by EPHX2 or EPHX1.
- 5.5556e-05 prot_P34913 [extracellular] + pmet_HMR_2466 [endoplasmic reticulum] => 12,13-hydroxyoctadec-9(z)-enoate [endoplasmic reticulum]. (No1), encoded by EPHX2.
- 12,13-hydroxyoctadec-9(z)-enoate + UDP-glucuronate => pmet_HMR_2468 in the endoplasmic reticulum. (arm), encoded by UGT2B10 or UGT2A3 or UGT2B28 or UGT3A1 or UGT2B4 or UGT1A6 or UGT3A2 or UGT2B7 or UGT2A1 or UGT2B15 or UGT2B17 or UGT2B11 or UGT1A5 or UGT1A1 or ENSG00000242366 or UGT1A10 or UGT1A3 or UGT1A7 or UGT1A4.
- 1.9399e-07 prot_P36537 [extracellular] + pmet_HMR_2468 [endoplasmic reticulum] => 12-hydroxy-13-O-D-glucuronoside-octadec-(9Z)-enoate [endoplasmic reticulum] + H+ [endoplasmic reticulum] + UDP [endoplasmic reticulum]. (No1), encoded by UGT2B10.
- 1.9399e-07 prot_Q6UWM9 [extracellular] + pmet_HMR_2468 [endoplasmic reticulum] => 12-hydroxy-13-O-D-glucuronoside-octadec-(9Z)-enoate [endoplasmic reticulum] + H+ [endoplasmic reticulum] + UDP [endoplasmic reticulum]. (No2), encoded by UGT2A3.
- 1.9399e-07 prot_Q9BY64 [extracellular] + pmet_HMR_2468 [endoplasmic reticulum] => 12-hydroxy-13-O-D-glucuronoside-octadec-(9Z)-enoate [endoplasmic reticulum] + H+ [endoplasmic reticulum] + UDP [endoplasmic reticulum]. (No3), encoded by UGT2B28.
- 1.9399e-07 prot_Q6NUS8 [extracellular] + pmet_HMR_2468 [endoplasmic reticulum] => 12-hydroxy-13-O-D-glucuronoside-octadec-(9Z)-enoate [endoplasmic reticulum] + H+ [endoplasmic reticulum] + UDP [endoplasmic reticulum]. (No4), encoded by UGT3A1.
- 1.9399e-07 prot_P06133 [extracellular] + pmet_HMR_2468 [endoplasmic reticulum] => 12-hydroxy-13-O-D-glucuronoside-octadec-(9Z)-enoate [endoplasmic reticulum] + H+ [endoplasmic reticulum] + UDP [endoplasmic reticulum]. (No5), encoded by UGT2B4.
- 1.9399e-07 prot_P19224 [extracellular] + pmet_HMR_2468 [endoplasmic reticulum] => 12-hydroxy-13-O-D-glucuronoside-octadec-(9Z)-enoate [endoplasmic reticulum] + H+ [endoplasmic reticulum] + UDP [endoplasmic reticulum]. (No6), encoded by UGT1A6.
- 1.9399e-07 prot_Q3SY77 [extracellular] + pmet_HMR_2468 [endoplasmic reticulum] => 12-hydroxy-13-O-D-glucuronoside-octadec-(9Z)-enoate [endoplasmic reticulum] + H+ [endoplasmic reticulum] + UDP [endoplasmic reticulum]. (No7), encoded by UGT3A2.
- 1.9399e-07 prot_P16662 [extracellular] + pmet_HMR_2468 [endoplasmic reticulum] => 12-hydroxy-13-O-D-glucuronoside-octadec-(9Z)-enoate [endoplasmic reticulum] + H+ [endoplasmic reticulum] + UDP [endoplasmic reticulum]. (No8), encoded by UGT2B7.
- 1.9399e-07 prot_Q9Y4X1 [extracellular] + pmet_HMR_2468 [endoplasmic reticulum] => 12-hydroxy-13-O-D-glucuronoside-octadec-(9Z)-enoate [endoplasmic reticulum] + H+ [endoplasmic reticulum] + UDP [endoplasmic reticulum]. (No9), encoded by UGT2A1.
- 1.9399e-07 prot_P54855 [extracellular] + pmet_HMR_2468 [endoplasmic reticulum] => 12-hydroxy-13-O-D-glucuronoside-octadec-(9Z)-enoate [endoplasmic reticulum] + H+ [endoplasmic reticulum] + UDP [endoplasmic reticulum]. (No10), encoded by UGT2B15.
- 1.9399e-07 prot_O75795 [extracellular] + pmet_HMR_2468 [endoplasmic reticulum] => 12-hydroxy-13-O-D-glucuronoside-octadec-(9Z)-enoate [endoplasmic reticulum] + H+ [endoplasmic reticulum] + UDP [endoplasmic reticulum]. (No11), encoded by UGT2B17.
- 1.9399e-07 prot_O75310 [extracellular] + pmet_HMR_2468 [endoplasmic reticulum] => 12-hydroxy-13-O-D-glucuronoside-octadec-(9Z)-enoate [endoplasmic reticulum] + H+ [endoplasmic reticulum] + UDP [endoplasmic reticulum]. (No12), encoded by UGT2B11.
- 1.9399e-07 prot_P35504 [extracellular] + pmet_HMR_2468 [endoplasmic reticulum] => 12-hydroxy-13-O-D-glucuronoside-octadec-(9Z)-enoate [endoplasmic reticulum] + H+ [endoplasmic reticulum] + UDP [endoplasmic reticulum]. (No13), encoded by UGT1A5.
- 1.9399e-07 prot_P22309 [extracellular] + pmet_HMR_2468 [endoplasmic reticulum] => 12-hydroxy-13-O-D-glucuronoside-octadec-(9Z)-enoate [endoplasmic reticulum] + H+ [endoplasmic reticulum] + UDP [endoplasmic reticulum]. (No14), encoded by UGT1A1.
- 1.9399e-07 prot_Q9HAW9 [extracellular] + pmet_HMR_2468 [endoplasmic reticulum] => 12-hydroxy-13-O-D-glucuronoside-octadec-(9Z)-enoate [endoplasmic reticulum] + H+ [endoplasmic reticulum] + UDP [endoplasmic reticulum]. (No15), encoded by ENSG00000242366.
- 1.9399e-07 prot_Q9HAW8 [extracellular] + pmet_HMR_2468 [endoplasmic reticulum] => 12-hydroxy-13-O-D-glucuronoside-octadec-(9Z)-enoate [endoplasmic reticulum] + H+ [endoplasmic reticulum] + UDP [endoplasmic reticulum]. (No16), encoded by UGT1A10.
- 1.9399e-07 prot_P35503 [extracellular] + pmet_HMR_2468 [endoplasmic reticulum] => 12-hydroxy-13-O-D-glucuronoside-octadec-(9Z)-enoate [endoplasmic reticulum] + H+ [endoplasmic reticulum] + UDP [endoplasmic reticulum]. (No17), encoded by UGT1A3.
- 1.9399e-07 prot_Q9HAW7 [extracellular] + pmet_HMR_2468 [endoplasmic reticulum] => 12-hydroxy-13-O-D-glucuronoside-octadec-(9Z)-enoate [endoplasmic reticulum] + H+ [endoplasmic reticulum] + UDP [endoplasmic reticulum]. (No18), encoded by UGT1A7.
- 1.9399e-07 prot_P22310 [extracellular] + pmet_HMR_2468 [endoplasmic reticulum] => 12-hydroxy-13-O-D-glucuronoside-octadec-(9Z)-enoate [endoplasmic reticulum] + H+ [endoplasmic reticulum] + UDP [endoplasmic reticulum]. (No19), encoded by UGT1A4.
- 12,13-hydroxyoctadec-9(z)-enoate + UDP-glucuronate => pmet_HMR_2470 in the endoplasmic reticulum. (arm), encoded by UGT2B10 or UGT2A3 or UGT2B28 or UGT3A1 or UGT2B4 or UGT1A6 or UGT3A2 or UGT2B7 or UGT2A1 or UGT2B15 or UGT2B17 or UGT2B11 or UGT1A5 or UGT1A1 or ENSG00000242366 or UGT1A10 or UGT1A3 or UGT1A7 or UGT1A4.
- 1.9399e-07 prot_P36537 [extracellular] + pmet_HMR_2470 [endoplasmic reticulum] => 12-O-D-glucuronoside-13-hydroxyoctadec-(9Z)-enoate [endoplasmic reticulum] + H+ [endoplasmic reticulum] + UDP [endoplasmic reticulum]. (No1), encoded by UGT2B10.
- 1.9399e-07 prot_Q6UWM9 [extracellular] + pmet_HMR_2470 [endoplasmic reticulum] => 12-O-D-glucuronoside-13-hydroxyoctadec-(9Z)-enoate [endoplasmic reticulum] + H+ [endoplasmic reticulum] + UDP [endoplasmic reticulum]. (No2), encoded by UGT2A3.
- 1.9399e-07 prot_Q9BY64 [extracellular] + pmet_HMR_2470 [endoplasmic reticulum] => 12-O-D-glucuronoside-13-hydroxyoctadec-(9Z)-enoate [endoplasmic reticulum] + H+ [endoplasmic reticulum] + UDP [endoplasmic reticulum]. (No3), encoded by UGT2B28.
- 1.9399e-07 prot_Q6NUS8 [extracellular] + pmet_HMR_2470 [endoplasmic reticulum] => 12-O-D-glucuronoside-13-hydroxyoctadec-(9Z)-enoate [endoplasmic reticulum] + H+ [endoplasmic reticulum] + UDP [endoplasmic reticulum]. (No4), encoded by UGT3A1.
- 1.9399e-07 prot_P06133 [extracellular] + pmet_HMR_2470 [endoplasmic reticulum] => 12-O-D-glucuronoside-13-hydroxyoctadec-(9Z)-enoate [endoplasmic reticulum] + H+ [endoplasmic reticulum] + UDP [endoplasmic reticulum]. (No5), encoded by UGT2B4.
- 1.9399e-07 prot_P19224 [extracellular] + pmet_HMR_2470 [endoplasmic reticulum] => 12-O-D-glucuronoside-13-hydroxyoctadec-(9Z)-enoate [endoplasmic reticulum] + H+ [endoplasmic reticulum] + UDP [endoplasmic reticulum]. (No6), encoded by UGT1A6.
- 1.9399e-07 prot_Q3SY77 [extracellular] + pmet_HMR_2470 [endoplasmic reticulum] => 12-O-D-glucuronoside-13-hydroxyoctadec-(9Z)-enoate [endoplasmic reticulum] + H+ [endoplasmic reticulum] + UDP [endoplasmic reticulum]. (No7), encoded by UGT3A2.
- 1.9399e-07 prot_P16662 [extracellular] + pmet_HMR_2470 [endoplasmic reticulum] => 12-O-D-glucuronoside-13-hydroxyoctadec-(9Z)-enoate [endoplasmic reticulum] + H+ [endoplasmic reticulum] + UDP [endoplasmic reticulum]. (No8), encoded by UGT2B7.
- 1.9399e-07 prot_Q9Y4X1 [extracellular] + pmet_HMR_2470 [endoplasmic reticulum] => 12-O-D-glucuronoside-13-hydroxyoctadec-(9Z)-enoate [endoplasmic reticulum] + H+ [endoplasmic reticulum] + UDP [endoplasmic reticulum]. (No9), encoded by UGT2A1.
- 1.9399e-07 prot_P54855 [extracellular] + pmet_HMR_2470 [endoplasmic reticulum] => 12-O-D-glucuronoside-13-hydroxyoctadec-(9Z)-enoate [endoplasmic reticulum] + H+ [endoplasmic reticulum] + UDP [endoplasmic reticulum]. (No10), encoded by UGT2B15.
- 1.9399e-07 prot_O75795 [extracellular] + pmet_HMR_2470 [endoplasmic reticulum] => 12-O-D-glucuronoside-13-hydroxyoctadec-(9Z)-enoate [endoplasmic reticulum] + H+ [endoplasmic reticulum] + UDP [endoplasmic reticulum]. (No11), encoded by UGT2B17.
- 1.9399e-07 prot_O75310 [extracellular] + pmet_HMR_2470 [endoplasmic reticulum] => 12-O-D-glucuronoside-13-hydroxyoctadec-(9Z)-enoate [endoplasmic reticulum] + H+ [endoplasmic reticulum] + UDP [endoplasmic reticulum]. (No12), encoded by UGT2B11.
- 1.9399e-07 prot_P35504 [extracellular] + pmet_HMR_2470 [endoplasmic reticulum] => 12-O-D-glucuronoside-13-hydroxyoctadec-(9Z)-enoate [endoplasmic reticulum] + H+ [endoplasmic reticulum] + UDP [endoplasmic reticulum]. (No13), encoded by UGT1A5.
- 1.9399e-07 prot_P22309 [extracellular] + pmet_HMR_2470 [endoplasmic reticulum] => 12-O-D-glucuronoside-13-hydroxyoctadec-(9Z)-enoate [endoplasmic reticulum] + H+ [endoplasmic reticulum] + UDP [endoplasmic reticulum]. (No14), encoded by UGT1A1.
- 1.9399e-07 prot_Q9HAW9 [extracellular] + pmet_HMR_2470 [endoplasmic reticulum] => 12-O-D-glucuronoside-13-hydroxyoctadec-(9Z)-enoate [endoplasmic reticulum] + H+ [endoplasmic reticulum] + UDP [endoplasmic reticulum]. (No15), encoded by ENSG00000242366.
- 1.9399e-07 prot_Q9HAW8 [extracellular] + pmet_HMR_2470 [endoplasmic reticulum] => 12-O-D-glucuronoside-13-hydroxyoctadec-(9Z)-enoate [endoplasmic reticulum] + H+ [endoplasmic reticulum] + UDP [endoplasmic reticulum]. (No16), encoded by UGT1A10.
- 1.9399e-07 prot_P35503 [extracellular] + pmet_HMR_2470 [endoplasmic reticulum] => 12-O-D-glucuronoside-13-hydroxyoctadec-(9Z)-enoate [endoplasmic reticulum] + H+ [endoplasmic reticulum] + UDP [endoplasmic reticulum]. (No17), encoded by UGT1A3.
- 1.9399e-07 prot_Q9HAW7 [extracellular] + pmet_HMR_2470 [endoplasmic reticulum] => 12-O-D-glucuronoside-13-hydroxyoctadec-(9Z)-enoate [endoplasmic reticulum] + H+ [endoplasmic reticulum] + UDP [endoplasmic reticulum]. (No18), encoded by UGT1A7.
- 1.9399e-07 prot_P22310 [extracellular] + pmet_HMR_2470 [endoplasmic reticulum] => 12-O-D-glucuronoside-13-hydroxyoctadec-(9Z)-enoate [endoplasmic reticulum] + H+ [endoplasmic reticulum] + UDP [endoplasmic reticulum]. (No19), encoded by UGT1A4.
- 12,13-hydroxyoctadec-9(z)-enoate => pmet_HMR_2466_REV in the endoplasmic reticulum. (reversible) (arm), encoded by EPHX2 or EPHX1.
- 5.5556e-05 prot_P34913 [extracellular] + pmet_HMR_2466_REV [endoplasmic reticulum] => 12(13)-EpOME [endoplasmic reticulum] + H2O [endoplasmic reticulum]. (reversible) (No1), encoded by EPHX2.
- 0.00020745 prot_P07099 [extracellular] + pmet_HMR_2466_REV [endoplasmic reticulum] => 12(13)-EpOME [endoplasmic reticulum] + H2O [endoplasmic reticulum]. (reversible) (No2), encoded by EPHX1.
- 0.00020745 prot_P07099 [extracellular] + pmet_HMR_2466 [endoplasmic reticulum] => 12,13-hydroxyoctadec-9(z)-enoate [endoplasmic reticulum]. (No2), encoded by EPHX1.
- 2.1786e-05 prot_P10635 [extracellular] + pmet_HMR_2458 [endoplasmic reticulum] => 12(13)-EpOME [endoplasmic reticulum] + H2O [endoplasmic reticulum] + NADP+ [endoplasmic reticulum]. (No2), encoded by CYP2D6.
- 2.1786e-05 prot_P20815 [extracellular] + pmet_HMR_2458 [endoplasmic reticulum] => 12(13)-EpOME [endoplasmic reticulum] + H2O [endoplasmic reticulum] + NADP+ [endoplasmic reticulum]. (No3), encoded by CYP3A5.
- 2.1786e-05 prot_P33260 [extracellular] + pmet_HMR_2458 [endoplasmic reticulum] => 12(13)-EpOME [endoplasmic reticulum] + H2O [endoplasmic reticulum] + NADP+ [endoplasmic reticulum]. (No4), encoded by CYP2C18.
- 1.177e-05 prot_P05181 [extracellular] + pmet_HMR_2458 [endoplasmic reticulum] => 12(13)-EpOME [endoplasmic reticulum] + H2O [endoplasmic reticulum] + NADP+ [endoplasmic reticulum]. (No5), encoded by CYP2E1.
- 2.1786e-05 prot_P51589 [extracellular] + pmet_HMR_2458 [endoplasmic reticulum] => 12(13)-EpOME [endoplasmic reticulum] + H2O [endoplasmic reticulum] + NADP+ [endoplasmic reticulum]. (No6), encoded by CYP2J2.
- 5.3163e-06 prot_P11511 [extracellular] + pmet_HMR_2458 [endoplasmic reticulum] => 12(13)-EpOME [endoplasmic reticulum] + H2O [endoplasmic reticulum] + NADP+ [endoplasmic reticulum]. (No7), encoded by CYP19A1.
- 2.1786e-05 prot_Q16678 [extracellular] + pmet_HMR_2458 [endoplasmic reticulum] => 12(13)-EpOME [endoplasmic reticulum] + H2O [endoplasmic reticulum] + NADP+ [endoplasmic reticulum]. (No8), encoded by CYP1B1.
- 1.177e-05 prot_P11712 [extracellular] + pmet_HMR_2458 [endoplasmic reticulum] => 12(13)-EpOME [endoplasmic reticulum] + H2O [endoplasmic reticulum] + NADP+ [endoplasmic reticulum]. (No9), encoded by CYP2C9.
- 2.1786e-05 prot_P10632 [extracellular] + pmet_HMR_2458 [endoplasmic reticulum] => 12(13)-EpOME [endoplasmic reticulum] + H2O [endoplasmic reticulum] + NADP+ [endoplasmic reticulum]. (No10), encoded by CYP2C8.
- 2.1786e-05 prot_P04798 [extracellular] + pmet_HMR_2458 [endoplasmic reticulum] => 12(13)-EpOME [endoplasmic reticulum] + H2O [endoplasmic reticulum] + NADP+ [endoplasmic reticulum]. (No11), encoded by CYP1A1.
- 2.1786e-05 prot_P05177 [extracellular] + pmet_HMR_2458 [endoplasmic reticulum] => 12(13)-EpOME [endoplasmic reticulum] + H2O [endoplasmic reticulum] + NADP+ [endoplasmic reticulum]. (No12), encoded by CYP1A2.
- 2.1786e-05 prot_P13584 [extracellular] + pmet_HMR_2458 [endoplasmic reticulum] => 12(13)-EpOME [endoplasmic reticulum] + H2O [endoplasmic reticulum] + NADP+ [endoplasmic reticulum]. (No13), encoded by CYP4B1.
- 2.1786e-05 prot_Q7Z449 [extracellular] + pmet_HMR_2458 [endoplasmic reticulum] => 12(13)-EpOME [endoplasmic reticulum] + H2O [endoplasmic reticulum] + NADP+ [endoplasmic reticulum]. (No14), encoded by CYP2U1.

Subsystem: Linoleate metabolism